O_786 (SysBioChalmers/EnzymeConstrained_humanModels): Inositol phosphate metabolism
Organism: Homo sapiens
81 reactions and 82 genes.

1. HMR_7654, EC 2.7.4.21
   5-pp-inspP5 + H2O → H+ + myo-inositol-hexakisphosphate + Pi  (nucleus)
   Genes: IP6K2 or PPIP5K2 or PPIP5K1 or IP6K1

2. HMR_8800, EC 2.7.1.151
   1D-myo-inositol-1,3,4,6-tetrakisphosphate + ATP → 1D-myo-inositol-1,3,4,5,6-pentakisphosphate + ADP + H+  (nucleus)
   Genes: IPMK

3. HMR_8836, EC 2.7.4.21
   1D-myo-inositol-bisdiphosphate-tetrakisphosphate + 2 H2O → 1D-myo-inositol-1,3,4,5,6-pentakisphosphate + H+ + Pi + PPi  (nucleus)
   Genes: IP6K2 or PPIP5K2 or PPIP5K1 or IP6K1

4. HMR_0663, EC 3.1.4.11
   H2O + PI pool → 1,2-diacylglycerol-LD-PI pool + H+ + inositol-1-phosphate  (cytosol)
   Genes: PLCB4 or PLCH1 or PLCD4 or PLCG1 or PLCE1 or PLCB3 or PLCD3 or PLCD1 or PLCXD2
   Evidence: PMID 11509606, 7356635

5. HMR_4308, EC 5.5.1.4
   inositol-1-phosphate → glucose-6-phosphate  (cytosol)
   Genes: ISYNA1
   Evidence: PMID 12941308

6. HMR_6572, EC 5.5.1.4
   glucose-6-phosphate → 1D-myo-inositol-3-phosphate  (cytosol)
   Genes: ISYNA1

7. HMR_6571, EC 3.1.3.25
   1D-myo-inositol-3-phosphate + H2O → inositol + Pi  (cytosol)
   Genes: BPNT2 or IMPA1 or IMPA2

8. HMR_6540, EC 3.1.3.25
   H2O + inositol-1-phosphate → inositol + Pi  (cytosol)
   Genes: BPNT2 or IMPA1 or IMPA2
   Evidence: PMID 1319157, 2829849, 2906139, 2999094

9. HMR_6542, EC 2.7.1.137
   ATP + PI pool → 1-phosphatidyl-1D-myo-inositol-3-phosphate + ADP + H+  (cytosol)
   Genes: PIK3C3

10. HMR_6543, EC 3.1.3.64
   1-phosphatidyl-1D-myo-inositol-3-phosphate + H2O → PI pool + Pi  (cytosol)
   Genes: MTMR12 or MTM1
   Evidence: PMID 7556092

11. HMR_6546, EC 2.7.1.67
   ATP + PI pool → 1-phosphatidyl-1D-myo-inositol-4-phosphate + ADP + H+  (cytosol)
   Genes: PI4K2B or PI4KB or PI4K2A or PI4KA
   Evidence: PMID 7556092

12. HMR_6547, EC 3.1.3.-
   1-phosphatidyl-1D-myo-inositol-4-phosphate + H2O → PI pool + Pi  (cytosol)
   Genes: PHPT1 or MTMR1 or MTMR2 or TNS2 or NT5DC3 or FIG4 or NT5C or SGPP1 or CTDSPL2 or MTMR6 or DUSP11 or PTPDC1 or PLPP7 or SGPP2 or MTMR14 or INPPL1 or PMPCA or INPP5F or NT5M or PLPP6 or SACM1L or MDP1
   Evidence: PMID 7556092

13. HMR_6579, EC 2.7.1.68
   ATP + PI pool → 1-phosphatidyl-1D-myo-inositol-5-phosphate + ADP + H+  (cytosol)
   Genes: PIP5K1A or PIP5K1C
   Evidence: PMID 9211928, 10231032, 11493657, 10358929

14. HMR_6554, EC 2.7.1.149
   1-phosphatidyl-1D-myo-inositol-5-phosphate + ATP → ADP + H+ + phosphatidylinositol-4,5-bisphosphate  (cytosol)
   Genes: PIP4K2A or PIP4K2C or PIP4K2B
   Evidence: PMID 9356448, 7567999, 11756679, 9295334, 7556092

15. HMR_6552, EC 3.1.3.36
   H2O + phosphatidylinositol-4,5-bisphosphate → 1-phosphatidyl-1D-myo-inositol-4-phosphate + Pi  (cytosol)
   Genes: SYNJ2 or OCRL or INPP5E or SYNJ1 or INPP5B

16. HMR_6548, EC 2.7.1.154
   1-phosphatidyl-1D-myo-inositol-4-phosphate + ATP → 1-phosphatidyl-1D-myo-inositol-3,4-bisphosphate + ADP + H+  (cytosol)
   Genes: PIK3C2A and PIK3C2B

17. 1-Phosphatidyl-1D-Myo-Inositol-3, 4-Bisphosphate 4-Phosphohydrolase, EC 3.1.3.66
   1-phosphatidyl-1D-myo-inositol-3,4-bisphosphate + H2O → 1-phosphatidyl-1D-myo-inositol-3-phosphate + Pi  (cytosol)
   Genes: INPP4A

18. HMR_6544, EC 2.7.1.150
   1-phosphatidyl-1D-myo-inositol-3-phosphate + ATP → 1-phosphatidyl-myo-inositol-3,5-bisphosphate + ADP + H+  (cytosol)
   Genes: PIKFYVE
   Evidence: PMID 9211928, 10231032, 11493657, 10358929

19. HMR 6545, EC 3.1.3.-
   1-phosphatidyl-myo-inositol-3,5-bisphosphate + H2O → 1-phosphatidyl-1D-myo-inositol-3-phosphate + Pi  (cytosol)
   Genes: PHPT1 or MTMR1 or MTMR2 or TNS2 or NT5DC3 or FIG4 or NT5C or SGPP1 or CTDSPL2 or MTMR6 or DUSP11 or PTPDC1 or PLPP7 or SGPP2 or MTMR14 or INPPL1 or PMPCA or INPP5F or NT5M or PLPP6 or SACM1L or MDP1

20. HMR_8813, EC 2.7.1.68
   1-phosphatidyl-1D-myo-inositol-3-phosphate + ATP → 1-phosphatidyl-1D-myo-inositol-3,4-bisphosphate + ADP + H+  (cytosol)
   Genes: PIP5K1A or PIP5K1C

21. Phosphatidylinositol-3, 4, 5-Trisphosphate 3-Phosphatase, EC 3.1.3.67
   1-phosphatidyl-1D-myo-inositol-3,4-bisphosphate + H2O → 1-phosphatidyl-1D-myo-inositol-4-phosphate + Pi  (cytosol)
   Genes: PTEN

22. HMR_6551, EC 2.7.1.68
   1-phosphatidyl-1D-myo-inositol-4-phosphate + ATP → ADP + H+ + phosphatidylinositol-4,5-bisphosphate  (cytosol)
   Genes: PIP5K1A or PIP5K1C

23. HMR_6553, EC 3.1.3.78
   H2O + phosphatidylinositol-4,5-bisphosphate → 1-phosphatidyl-1D-myo-inositol-5-phosphate + Pi  (cytosol)
   Genes: PIP4P2 or PIP4P1

24. Phosphatidylinositol-3, 4, 5-Trisphosphate 3-Phosphatase, EC 3.1.3.67
   1-phosphatidyl-1D-myo-inositol-5-phosphate + H2O → PI pool + Pi  (cytosol)
   Genes: PTEN
   Evidence: PMID 7556092, 9367831

25. HMR_6587, EC 2.7.1.137
   1-phosphatidyl-1D-myo-inositol-5-phosphate + ATP → 1-phosphatidyl-myo-inositol-3,5-bisphosphate + ADP + H+  (cytosol)
   Genes: PIK3C3
   Evidence: PMID 9211928, 9043658, 11493657, 10358929

26. HMR_8824, EC 2.7.1.137
   1-phosphatidyl-1D-myo-inositol-5-phosphate + ATP → ADP + H+ + phosphatidylinositol-3,5-bisphosphate  (cytosol)
   Genes: PIK3C3

27. HMR_6591, EC 3.1.3.-
   H2O + phosphatidylinositol-3,5-bisphosphate → 1-phosphatidyl-1D-myo-inositol-5-phosphate + Pi  (cytosol)
   Genes: PHPT1 or MTMR1 or MTMR2 or TNS2 or NT5DC3 or FIG4 or NT5C or SGPP1 or CTDSPL2 or MTMR6 or DUSP11 or PTPDC1 or PLPP7 or SGPP2 or MTMR14 or INPPL1 or PMPCA or INPP5F or NT5M or PLPP6 or SACM1L or MDP1
   Evidence: PMID 7556092

28. 1-Phosphatidylinositol-4-Phosphate 5-Kinase, EC 2.7.1.68
   ATP + phosphatidylinositol-3,5-bisphosphate → ADP + H+ + phosphatidylinositol-3,4,5-trisphosphate  (cytosol)
   Genes: PIP5K1A or PIP5K1C
   Evidence: PMID 9211928, 10231032, 11493657, 10358929

29. HMR_6556, EC 3.1.3.67
   H2O + phosphatidylinositol-3,4,5-trisphosphate → phosphatidylinositol-4,5-bisphosphate + Pi  (cytosol)
   Genes: PTEN

30. HMR_6555, EC 2.7.1.153
   ATP + phosphatidylinositol-4,5-bisphosphate → ADP + H+ + phosphatidylinositol-3,4,5-trisphosphate  (cytosol)
   Genes: (PIK3CA and PIK3R1) or PIK3CB or PIK3R2 or PIK3R3 or PIK3CD

31. HMR_6557, EC 3.1.3.-
   H2O + phosphatidylinositol-3,4,5-trisphosphate → 1-phosphatidyl-1D-myo-inositol-3,4-bisphosphate + Pi  (cytosol)
   Genes: PHPT1 or MTMR1 or MTMR2 or TNS2 or NT5DC3 or FIG4 or NT5C or SGPP1 or CTDSPL2 or MTMR6 or DUSP11 or PTPDC1 or PLPP7 or SGPP2 or MTMR14 or INPPL1 or PMPCA or INPP5F or NT5M or PLPP6 or SACM1L or MDP1
   Evidence: PMID 7556092

32. HMR_6592, EC 2.7.1.68
   1-phosphatidyl-1D-myo-inositol-3,4-bisphosphate + ATP → ADP + H+ + phosphatidylinositol-3,4,5-trisphosphate  (cytosol)
   Genes: PIP5K1A or PIP5K1C
   Evidence: PMID 9211928, 10231032, 11493657, 10358929

33. Phosphatidylinositol-3, 4, 5-Trisphosphate 3-Phosphatase, EC 3.1.3.67
   H2O + phosphatidylinositol-3,4,5-trisphosphate → phosphatidylinositol-3,5-bisphosphate + Pi  (cytosol)
   Genes: PTEN
   Evidence: PMID 7556092

34. HMR_6559, EC 3.1.4.11
   H2O + phosphatidylinositol-4,5-bisphosphate → 1,2-diacylglycerol-LD-PI pool + D-myo-inositol-1,4,5-trisphosphate + H+  (cytosol)
   Genes: PLCB4 or PLCH1 or PLCD4 or PLCG1 or PLCE1 or PLCB3 or PLCD3 or PLCD1 or PLCXD2

35. HMR_6560, EC 3.1.3.56
   D-myo-inositol-1,4,5-trisphosphate + H2O → 1D-myo-inositol-1,4-bisphosphate + Pi  (cytosol)
   Genes: INPP5A or INPP5K

36. HMR_6561, EC 3.1.3.57
   1D-myo-inositol-1,4-bisphosphate + H2O → 1D-myo-inositol-4-phosphate + Pi  (cytosol)
   Genes: INPP1

37. HMR_6562, EC 3.1.3.25
   1D-myo-inositol-4-phosphate + H2O → inositol + Pi  (cytosol)
   Genes: BPNT2 or IMPA1 or IMPA2

38. HMR_6563, EC 2.7.1.127
   ATP + D-myo-inositol-1,4,5-trisphosphate → 1D-myo-inositol-1,3,4,5-tetrakisphosphate + ADP + H+  (cytosol)
   Genes: ITPKC or ITPKA or ITPKB

39. HMR_6564, EC 3.1.3.62
   1D-myo-inositol-1,3,4,5-tetrakisphosphate + H2O → D-myo-inositol-1,4,5-trisphosphate + Pi  (cytosol)
   Genes: MINPP1

40. HMR_6573, EC 2.7.1.151
   ATP + D-myo-inositol-1,4,5-trisphosphate → 1D-myo-inositol-1,4,5,6-tetrakisphosphate + ADP + H+  (cytosol)
   Genes: IPMK

41. HMR_6574, EC 2.7.1.151
   1D-myo-inositol-1,4,5,6-tetrakisphosphate + ATP → 1D-myo-inositol-1,3,4,5,6-pentakisphosphate + ADP + H+  (cytosol)
   Genes: IPMK

42. HMR_6576, EC 2.7.1.158
   1D-myo-inositol-1,3,4,5,6-pentakisphosphate + ATP → ADP + H+ + myo-inositol-hexakisphosphate  (cytosol)
   Genes: IPPK

43. HMR_7652, EC 2.7.4.21
   ATP + myo-inositol-hexakisphosphate → 5-pp-inspP5 + ADP  (cytosol)
   Genes: IP6K2 or PPIP5K2 or PPIP5K1 or IP6K1

44. HMR_7655, EC 3.6.1.52
   5-pp-inspP5 + H2O → H+ + myo-inositol-hexakisphosphate + Pi  (cytosol)
   Genes: NUDT4 or NUDT11 or NUDT3

45. HMR_7656, EC 2.7.4.24
   5-pp-inspP5 + ATP → 1D-myo-inositol-bisdiphosphate-tetrakisphosphate + ADP  (cytosol)
   Genes: PPIP5K2 or PPIP5K1

46. HMR_8835, EC 2.7.4.21
   1D-myo-inositol-bisdiphosphate-tetrakisphosphate + 2 H2O → 1D-myo-inositol-1,3,4,5,6-pentakisphosphate + H+ + Pi + PPi  (cytosol)
   Genes: IP6K2 or PPIP5K2 or PPIP5K1 or IP6K1

47. HMR_10067
   1D-myo-inositol-1,3,4,5,6-pentakisphosphate + H2O → 1D-myo-inositol-1,4,5,6-tetrakisphosphate + Pi  (cytosol)
   Genes: IPMK

48. HMR_6565, EC 3.1.3.56, 3.1.3.86
   1D-myo-inositol-1,3,4,5-tetrakisphosphate + H2O → 1D-myo-inositol-1,3,4-trisphosphate + Pi  (cytosol)
   Genes: INPP5A or INPP5K

49. HMR_6566, EC 2.7.1.159
   1D-myo-inositol-1,3,4-trisphosphate + ATP → 1D-myo-inositol-1,3,4,5-tetrakisphosphate + ADP + H+  (cytosol)
   Genes: ITPK1

50. HMR_6567, EC 2.7.1.159
   1D-myo-inositol-1,3,4-trisphosphate + ATP → 1D-myo-inositol-1,3,4,6-tetrakisphosphate + ADP + H+  (cytosol)
   Genes: ITPK1

51. HMR_6568, EC 2.7.1.140
   1D-myo-inositol-1,3,4,6-tetrakisphosphate + ATP → 1D-myo-inositol-1,3,4,5,6-pentakisphosphate + ADP + H+  (cytosol)
   Genes: IPMK

52. HMR_6569, EC 3.1.3.57
   1D-myo-inositol-1,3,4-trisphosphate + H2O → 1D-myo-inositol-3,4-bisphosphate + Pi  (cytosol)
   Genes: INPP1

53. HMR_6570, EC 3.1.3.66
   1D-myo-inositol-3,4-bisphosphate + H2O → 1D-myo-inositol-3-phosphate + Pi  (cytosol)
   Genes: INPP4A

54. HMR_8801
   1D-myo-inositol-1,3,4-trisphosphate + H2O → inositol-1,3-bisphosphate + Pi  (cytosol)

55. HMR_8802
   H2O + inositol-1,3-bisphosphate → inositol-1-phosphate + Pi  (cytosol)
   Genes: MTM1

56. HMR_8822, EC 3.1.4.11
   1-phosphatidyl-1D-myo-inositol-4-phosphate + H2O → 1,2-diacylglycerol-LD-PI pool + 1D-myo-inositol-1,4-bisphosphate + H+  (cytosol)
   Genes: PLCB4 or PLCH1 or PLCD4 or PLCG1 or PLCE1 or PLCB3 or PLCD3 or PLCD1 or PLCXD2

57. HMR_8815, EC 2.7.1.68
   1-phosphatidyl-1D-myo-inositol-3-phosphate + ATP → ADP + H+ + phosphatidylinositol-3,5-bisphosphate  (cytosol)
   Genes: PIP5K1A or PIP5K1C

58. 1-Phosphatidylinositol-4-Phosphate 5-Kinase, EC 2.7.1.68
   ATP + PI pool → 1-phosphatidyl-1D-myo-inositol-5-phosphate + ADP + H+  (Golgi apparatus)
   Genes: PIP5K1A or PIP5K1C
   Evidence: PMID 9211928, 10231032, 11493657, 10358929

59. Phosphatidylinositol-3, 4, 5-Trisphosphate 3-Phosphatase, EC 3.1.3.67
   1-phosphatidyl-1D-myo-inositol-5-phosphate + H2O → PI pool + Pi  (Golgi apparatus)
   Genes: PTEN
   Evidence: PMID 7556092, 9367831

60. HMR_6581, EC 2.7.1.68
   ATP + PI pool → 1-phosphatidyl-1D-myo-inositol-5-phosphate + ADP + H+  (endoplasmic reticulum)
   Genes: PIP5K1A or PIP5K1C
   Evidence: PMID 9211928, 10231032, 11493657, 10358929

61. HMR_6585, EC 3.1.3.67
   1-phosphatidyl-1D-myo-inositol-5-phosphate + H2O → PI pool + Pi  (endoplasmic reticulum)
   Genes: PTEN
   Evidence: PMID 7556092, 9367831

62. HMR_8799, EC 2.7.1.151
   1D-myo-inositol-1,3,4,5-tetrakisphosphate + ATP → 1D-myo-inositol-1,3,4,5,6-pentakisphosphate + ADP + H+  (nucleus)
   Genes: IPMK

63. HMR_8803, EC 2.7.1.151
   1D-myo-inositol-1,4,5,6-tetrakisphosphate + ATP → 1D-myo-inositol-1,3,4,5,6-pentakisphosphate + ADP + H+  (nucleus)
   Genes: IPMK

64. HMR_8804, EC 2.7.1.151
   ATP + D-myo-inositol-1,4,5-trisphosphate → 1D-myo-inositol-1,4,5,6-tetrakisphosphate + ADP + H+  (nucleus)
   Genes: IPMK

65. HMR_8805, EC 2.7.1.151
   ATP + D-myo-inositol-1,4,5-trisphosphate → 1D-myo-inositol-1,3,4,5-tetrakisphosphate + ADP + H+  (nucleus)
   Genes: IPMK

66. HMR_8807, EC 3.1.3.67
   H2O + phosphatidylinositol-3,4,5-trisphosphate → phosphatidylinositol-4,5-bisphosphate + Pi  (nucleus)
   Genes: PTEN

67. HMR_8816
   ATP + phosphatidylinositol-4,5-bisphosphate → ADP + H+ + phosphatidylinositol-3,4,5-trisphosphate  (nucleus)
   Genes: PIK3CB or PIK3CA or PIK3CD

68. HMR_8808
   H2O + phosphatidylinositol-3,4,5-trisphosphate → 1-phosphatidyl-1D-myo-inositol-3,4-bisphosphate + Pi  (nucleus)
   Genes: INPPL1

69. HMR_8809
   1-phosphatidyl-1D-myo-inositol-3,4-bisphosphate + H2O → 1-phosphatidyl-1D-myo-inositol-4-phosphate + Pi  (nucleus)
   Genes: MTM1

70. HMR_8819
   1-phosphatidyl-1D-myo-inositol-4-phosphate + ATP → 1-phosphatidyl-1D-myo-inositol-3,4-bisphosphate + ADP + H+  (nucleus)
   Genes: PIK3C2A and PIK3C2B

71. HMR_8810
   1-phosphatidyl-1D-myo-inositol-3,4-bisphosphate + H2O → 1-phosphatidyl-1D-myo-inositol-3-phosphate + Pi  (nucleus)
   Genes: INPP4A

72. HMR_8812
   1-phosphatidyl-1D-myo-inositol-3-phosphate + H2O → PI pool + Pi  (nucleus)
   Genes: MTM1

73. HMR_8829
   ATP + PI pool → 1-phosphatidyl-1D-myo-inositol-3-phosphate + ADP + H+  (nucleus)
   Genes: PIK3C3

74. HMR_8814
   1-phosphatidyl-1D-myo-inositol-3-phosphate + ATP → 1-phosphatidyl-1D-myo-inositol-3,4-bisphosphate + ADP + H+  (nucleus)
   Genes: PIP5K1A or PIP5K1C

75. HMR_8811
   1-phosphatidyl-1D-myo-inositol-3,4-bisphosphate + ATP → ADP + H+ + phosphatidylinositol-3,4,5-trisphosphate  (nucleus)
   Genes: PIP5K1A or PIP5K1C

76. HMR_8830
   ATP + PI pool → 1-phosphatidyl-1D-myo-inositol-4-phosphate + ADP + H+  (nucleus)
   Genes: PI4K2B or PI4KB or PI4K2A or PI4KA

77. HMR_8821
   1-phosphatidyl-1D-myo-inositol-4-phosphate + ATP → ADP + H+ + phosphatidylinositol-4,5-bisphosphate  (nucleus)
   Genes: PIP5K1A or PIP5K1C

78. HMR_8817
   H2O + phosphatidylinositol-4,5-bisphosphate → 1-phosphatidyl-1D-myo-inositol-4-phosphate + Pi  (nucleus)
   Genes: SYNJ2 or OCRL or INPP5E or SYNJ1 or INPP5B

79. HMR_8818, EC 3.1.4.11
   H2O + phosphatidylinositol-4,5-bisphosphate → D-myo-inositol-1,4,5-trisphosphate + H+ + 1,2-diacylglycerol-LD-PI pool  (nucleus)
   Genes: PLCB4 or PLCD4 or PLCG1 or PLCE1 or PLCB3 or PLCD3 or PLCD1

80. HMR_8831
   ATP + PI pool → 1-phosphatidyl-1D-myo-inositol-5-phosphate + ADP + H+  (nucleus)
   Genes: PIP5K1A or PIP5K1C

81. HMR_8826
   1-phosphatidyl-1D-myo-inositol-5-phosphate + ATP → ADP + H+ + phosphatidylinositol-4,5-bisphosphate  (nucleus)
   Genes: PIP4K2A or PIP4K2C or PIP4K2B

Genes: PLCB4, PLCH1, PLCD4, PLCG1, PLCE1, PLCB3, PLCD3, PLCD1, PLCXD2, ISYNA1, BPNT2, IMPA1, IMPA2, PIK3C3, MTMR12, MTM1, PIKFYVE, PHPT1, MTMR1, MTMR2, TNS2, NT5DC3, FIG4, NT5C, SGPP1, CTDSPL2, MTMR6, DUSP11, PTPDC1, PLPP7, SGPP2, MTMR14, INPPL1, PMPCA, INPP5F, NT5M, PLPP6, SACM1L, MDP1, PI4K2B, PI4KB, PI4K2A, PI4KA, PIK3C2A, PIK3C2B, INPP4A, PTEN, PIP5K1A, PIP5K1C, SYNJ2, OCRL, INPP5E, SYNJ1, INPP5B, PIP4P2, PIP4P1, PIP4K2A, PIP4K2C, PIP4K2B, PIK3CA, PIK3R1, PIK3CB, PIK3R2, PIK3R3, PIK3CD, INPP5A, INPP5K, INPP1, ITPKC, ITPKA, ITPKB, MINPP1, ITPK1, IPMK, IPPK, IP6K2, PPIP5K2, PPIP5K1, IP6K1, NUDT4, NUDT11, NUDT3